# Cardiolipin Biosynthesis CL(18:1(9Z)/22:5(4Z,7Z,10Z,13Z,16Z)/16:0/22:6(4Z,7Z,10Z,13Z,16Z,19Z)) (SMP0215938)

Organism: Homo sapiens
Category: Metabolite Pathway / Metabolic

## Description
Cardiolipin (CL) is an important component of the inner mitochondrial membrane where it constitutes about 20% of the total lipid composition. It is essential for the optimal function of numerous enzymes that are involved in mitochondrial energy metabolism (Wikipedia). Cardiolipin biosynthesis occurs mainly in the mitochondria, but there also exists an alternative synthesis route for CDP-diacylglycerol that takes place in the endoplasmic reticulum. This second route may supplement this pathway. All membrane-localized enzymes are coloured dark green in the image. First, dihydroxyacetone phosphate (or glycerone phosphate) from glycolysis is used by the cytosolic enzyme glycerol-3-phosphate dehydrogenase [NAD(+)] to synthesize sn-glycerol 3-phosphate. Second, the mitochondrial outer membrane enzyme glycerol-3-phosphate acyltransferase esterifies an acyl-group to the sn-1 position of sn-glycerol 3-phosphate to form 1-acyl-sn-glycerol 3-phosphate (lysophosphatidic acid or LPA). Third, the enzyme 1-acyl-sn-glycerol-3-phosphate acyltransferase converts LPA into phosphatidic acid (PA or 1,2-diacyl-sn-glycerol 3-phosphate) by esterifying an acyl-group to the sn-2 position of the glycerol backbone. PA is then transferred to the inner mitochondrial membrane to continue cardiolipin synthesis. Fourth, magnesium-dependent phosphatidate cytidylyltransferase catalyzes the conversion of PA into CDP-diacylglycerol. Fifth, CDP-diacylglycerol--glycerol-3-phosphate 3-phosphatidyltransferase synthesizes phosphatidylglycerophosphate (PGP). Sixth, phosphatidylglycerophosphatase and protein-tyrosine phosphatase dephosphorylates PGP to form phosphatidylglycerol (PG). Last, cardiolipin synthase catalyzes the synthesis of cardiolipin by transferring a phosphatidyl group from a second CDP-diacylglycerol to PG. It requires a divalent metal cation cofactor.

## Proteins
Glycerol-3-phosphate dehydrogenase [NAD(+)], cytoplasmic (GPD1, P21695); 1-Acyl-sn-glycerol-3-phosphate acyltransferase epsilon (AGPAT5, Q9NUQ2); Phosphatidate cytidylyltransferase 2 (CDS2, O95674); CDP-diacylglycerol--glycerol-3-phosphate 3-phosphatidyltransferase, mitochondrial (PGS1, Q32NB8); Phosphatidylglycerophosphatase and protein-tyrosine phosphatase 1 (PTPMT1, Q8WUK0); Cardiolipin synthase (CRLS1, Q9UJA2); Glycerol-3-phosphate acyltransferase

## Genes in the diagram
GPAM

## Metabolites
CDP-DG(16:0/22:6(4Z,7Z,10Z,13Z,16Z,19Z)); CDP-DG(18:1(9Z)/22:5(4Z,7Z,10Z,13Z,16Z)); Coenzyme A; Cytidine monophosphate; Cytidine triphosphate; Dihydroxyacetone phosphate; Glycerol 3-phosphate; Hydrogen Ion; LysoPA(18:1(9Z)/0:0); NAD; NADH; Oleoyl-CoA; Osbondoyl-CoA; PA(18:1(9Z)/22:5(4Z,7Z,10Z,13Z,16Z)); PG(16:0/16:0); PGP(18:1(9Z)/22:5(4Z,7Z,10Z,13Z,16Z)); Phosphate; Pyrophosphate; Water

## Reactions among these elements
1. Dihydroxyacetone phosphate + NADH => Glycerol 3-phosphate + NAD; enzyme: Glycerol-3-phosphate dehydrogenase [NAD(+)], cytoplasmic (GPD1)
2. Oleoyl-CoA + Glycerol 3-phosphate => Coenzyme A + LysoPA(18:1(9Z)/0:0); enzyme: Glycerol-3-phosphate acyltransferase (GPAM), glycerol-3-phosphate acyltransferase
3. LysoPA(18:1(9Z)/0:0) + Osbondoyl-CoA => PA(18:1(9Z)/22:5(4Z,7Z,10Z,13Z,16Z)) + Coenzyme A; enzyme: 1-Acyl-sn-glycerol-3-phosphate acyltransferase epsilon (AGPAT5)
4. Cytidine triphosphate + PA(18:1(9Z)/22:5(4Z,7Z,10Z,13Z,16Z)) => Pyrophosphate + CDP-DG(18:1(9Z)/22:5(4Z,7Z,10Z,13Z,16Z)); enzyme: Phosphatidate cytidylyltransferase 2 (CDS2)
5. CDP-DG(18:1(9Z)/22:5(4Z,7Z,10Z,13Z,16Z)) + Glycerol 3-phosphate => PGP(18:1(9Z)/22:5(4Z,7Z,10Z,13Z,16Z)) + Cytidine monophosphate; enzyme: CDP-diacylglycerol--glycerol-3-phosphate 3-phosphatidyltransferase, mitochondrial (PGS1)

## References
PMID 16678169, PMID 21173190, PMID 22409430, PMID 18238778, PMID 16460752, PMID 24549054, PMID 7772607, PMID 14702039, PMID 17974005